Model Exported from COBRA Toolbox (emilpaulitz/PCM): chlorophyll degradation
Organism: Arabidopsis thaliana
5 reactions and 3 genes.

1. R11228, EC 1.14.15.17
   H2O, water + Epoxypheophorbide a ⇌ Red chlorophyll catabolite  (chloroplast)
   Genes: none (spontaneous)

2. primary fluorescent chlorophyll catabolite:ferredoxin oxidoreductase, EC 1.3.7.12
   2 Oxidized ferredoxin + Primary fluorescent chlorophyll catabolite ⇌ 2 H+, proton + 2 Reduced ferredoxin + Red chlorophyll catabolite  (chloroplast)
   Genes: ACD2 [At4g37000]

3. pheophorbide-a,ferredoxin:oxygen oxidoreductase (biladiene-forming), EC 1.14.15.17
   O2, oxygen + 2 H+, proton + 2 Reduced ferredoxin + Pheophorbide a → 2 Oxidized ferredoxin + Red chlorophyll catabolite  (chloroplast)
   Genes: ACD1 [At3g44880]
   Note: Imported from aragem model, gpr from Uniprot

4. chlorophyllide magnesium-lyase (pheophorbide-forming), EC 4.99.1.10
   4 H+, proton + Chlorophyllide a ⇌ Magnesium_cation + Pheophorbide a  (chloroplast)
   Genes: AT4G11910 [At4g11910]

5. Transport of primary fluorescent chlorophyll catabolite to rest of the cell
   Primary fluorescent chlorophyll catabolite [chloroplast] → Primary fluorescent chlorophyll catabolite [cytosol]

Genes: ACD1, AT4G11910, ACD2